A KEGG organism pathway
Organism: Aquitalea sp. USM4 (Prokaryotes > Bacteria > Betaproteobacteria > Aquitalea)
Derived from the reference map by orthology, which does not show that the pathway is active here.

[Reaction sequence 1]
1. 3,4-Dihydroxyphenylacetate => 2-Hydroxy-5-carboxymethylmuconate semialdehyde. 3,4-Dihydroxyphenylacetate + Oxygen <=> 2-Hydroxy-5-carboxymethylmuconate semialdehyde (R03303, EC 1.13.11.15). Catalysed by 3,4-dihydroxyphenylacetate 2,3-dioxygenase: hpaD (DKK66_02115).
2. 2-Hydroxy-5-carboxymethylmuconate semialdehyde => 5-Carboxymethyl-2-hydroxymuconate. 2-Hydroxy-5-carboxymethylmuconate semialdehyde + NAD+ + H2O <=> 5-Carboxymethyl-2-hydroxymuconate + NADH + H+ (R04418, EC 1.1.1.312, 1.2.1.60). Catalysed by 5-carboxymethyl-2-hydroxymuconic-semialdehyde dehydrogenase: hpaE (DKK66_02110); 2-hydroxy-4-carboxymuconate semialdehyde hemiacetal dehydrogenase: DKK66_18660.
3. 5-Carboxymethyl-2-hydroxymuconate <=> 5-Carboxy-2-oxohept-3-enedioate (R04379, EC 5.3.3.10). Catalysed by 5-carboxymethyl-2-hydroxymuconate isomerase: DKK66_02120, DKK66_11035.
4. 5-Carboxy-2-oxohept-3-enedioate => 2-Hydroxyhepta-2,4-dienedioate. 5-Carboxy-2-oxohept-3-enedioate <=> 2-Hydroxyhepta-2,4-dienedioate + CO2 (R04380, EC 4.1.1.68). Catalysed by 5-oxopent-3-ene-1,2,5-tricarboxylate decarboxylase / 2-hydroxyhepta-2,4-diene-1,7-dioate isomerase: DKK66_02100, DKK66_02105.
5. 2-Hydroxyhepta-2,4-dienedioate => 2-Oxohept-3-enedioate. 2-Oxohept-3-enedioate <=> 2-Hydroxyhepta-2,4-dienedioate (R04134, EC 5.3.3.-). Catalysed by 5-oxopent-3-ene-1,2,5-tricarboxylate decarboxylase / 2-hydroxyhepta-2,4-diene-1,7-dioate isomerase: DKK66_02100, DKK66_02105.

[Further reactions]
2-Hydroxymuconate semialdehyde => 2-Hydroxymuconate. 2-Hydroxymuconate semialdehyde + NAD+ + H2O <=> 2-Hydroxymuconate + NADH + H+ (R02762, EC 1.2.1.85). Catalysed by aminomuconate-semialdehyde/2-hydroxymuconate-6-semialdehyde dehydrogenase: DKK66_07230.
gamma-Oxalocrotonate => 2-Hydroxy-2,4-pentadienoate. gamma-Oxalocrotonate <=> 2-Hydroxy-2,4-pentadienoate + CO2 (R02602, EC 4.1.1.77). Catalysed by 2-oxo-3-hexenedioate decarboxylase: DKK66_07205.
2-Hydroxy-2,4-pentadienoate => 4-Hydroxy-2-oxopentanoate. 2-Hydroxy-2,4-pentadienoate + H2O <=> 4-Hydroxy-2-oxopentanoate (R02601, EC 4.2.1.80). Catalysed by 2-keto-4-pentenoate hydratase: DKK66_07220.
4-Hydroxy-2-oxopentanoate => Pyruvate + Acetaldehyde. Acetaldehyde + Pyruvate <=> 4-Hydroxy-2-oxopentanoate (R00750, EC 4.1.3.39). Catalysed by 4-hydroxy 2-oxovalerate aldolase: dmpG (DKK66_07210).
Acetaldehyde => Acetyl-CoA. Acetaldehyde + CoA + NAD+ <=> Acetyl-CoA + NADH + H+ (R00228, EC 1.2.1.10). Catalysed by acetaldehyde dehydrogenase / alcohol dehydrogenase: DKK66_11430; acetaldehyde dehydrogenase: DKK66_07215.
2-Hydroxy-5-methyl-cis,cis-muconic semialdehyde => 2-Hydroxy-5-methyl-cis,cis-muconate. 2-Hydroxy-5-methyl-cis,cis-muconic semialdehyde + NAD+ + H2O <=> 2-Hydroxy-5-methyl-cis,cis-muconate + NADH + H+ (R05353, EC 1.2.1.85). Catalysed by aminomuconate-semialdehyde/2-hydroxymuconate-6-semialdehyde dehydrogenase: DKK66_07230.
2-Oxo-5-methyl-cis-muconate => 2-Hydroxy-cis-hex-2,4-dienoate. 2-Oxo-5-methyl-cis-muconate <=> 2-Hydroxy-cis-hex-2,4-dienoate + CO2 (R05374, EC 4.1.1.77). Catalysed by 2-oxo-3-hexenedioate decarboxylase: DKK66_07205.
2-Oxo-2,3-dihydrofuran-5-acetate => 3-Oxoadipate. 2-Oxo-2,3-dihydrofuran-5-acetate + H2O <=> 3-Oxoadipate (R02991, EC 3.1.1.24). Catalysed by 3-oxoadipate enol-lactonase: DKK66_14460.
2-Carboxy-2,5-dihydro-5-oxofuran-2-acetate => 2-Oxo-2,3-dihydrofuran-5-acetate. 2-Carboxy-2,5-dihydro-5-oxofuran-2-acetate <=> 2-Oxo-2,3-dihydrofuran-5-acetate + CO2 (R03470, EC 4.1.1.44). Catalysed by 4-carboxymuconolactone decarboxylase: DKK66_00420, DKK66_09700, DKK66_16220.
4-Hydroxybenzoate => 3,4-Dihydroxybenzoate. 4-Hydroxybenzoate + Oxygen + NADPH + H+ <=> 3,4-Dihydroxybenzoate + NADP+ + H2O (R01298, EC 1.14.13.2). Catalysed by p-hydroxybenzoate 3-monooxygenase: pobA (DKK66_19085).
2-Hydroxy-5-carboxymethylmuconate semialdehyde => 5-Carboxymethyl-2-hydroxymuconate. 2-Hydroxy-5-carboxymethylmuconate semialdehyde + NADP+ + H2O <=> 5-Carboxymethyl-2-hydroxymuconate + NADPH + H+ (R04419, EC 1.1.1.312). Catalysed by 2-hydroxy-4-carboxymuconate semialdehyde hemiacetal dehydrogenase: DKK66_18660.
Phenol => 4-Hydroxybenzoate. 4-Hydroxybenzoate <=> Phenol + CO2 (R01238, EC 4.1.1.61). Catalysed by flavin prenyltransferase: DKK66_03560.
1-Hydroxymethylnaphthalene => 1-Naphthaldehyde. 1-Hydroxymethylnaphthalene + NAD+ <=> 1-Naphthaldehyde + NADH + H+ (R06917, EC 1.1.1.1). Catalysed by S-(hydroxymethyl)glutathione dehydrogenase / alcohol dehydrogenase: DKK66_07245; acetaldehyde dehydrogenase / alcohol dehydrogenase: DKK66_11430; alcohol dehydrogenase, propanol-preferring: DKK66_18880; alcohol dehydrogenase: DKK66_12160, DKK66_14195.
(2-Naphthyl)methanol => 2-Naphthaldehyde. (2-Naphthyl)methanol + NAD+ <=> 2-Naphthaldehyde + NADH + H+ (R06927, EC 1.1.1.1). Catalysed by S-(hydroxymethyl)glutathione dehydrogenase / alcohol dehydrogenase: DKK66_07245; acetaldehyde dehydrogenase / alcohol dehydrogenase: DKK66_11430; alcohol dehydrogenase, propanol-preferring: DKK66_18880; alcohol dehydrogenase: DKK66_12160, DKK66_14195.

This pathway is Degradation of aromatic compounds - Aquitalea sp. USM4.
KEGG pathway aqs01220
Class: Pathway map

[Modules complete in this genome]
Homoprotocatechuate degradation, homoprotocatechuate => 2-oxohept-3-enedioate (M00533)
